Cholesterol metabolism in Homo sapiens
Subsystem of MCF7_ecModel (SysBioChalmers/EnzymeConstrained_humanModels), a genome-scale metabolic model of Homo sapiens. It holds 9 reactions and 9 genes.

1. (No1)
   acetoacetyl-CoA [cytosol] + acetyl-CoA [cytosol] + H2O [cytosol] + 0.00666134 prot_Q01581 [extracellular] → CoA [cytosol] + HMG-CoA [cytosol]
   Genes: HMGCS1

2. (No1)
   (R)-5-diphosphomevalonate [cytosol] + ATP [cytosol] + 6.17284e-05 prot_P53602 [extracellular] → ADP [cytosol] + CO2 [cytosol] + isopentenyl-pPP [cytosol] + Pi [cytosol]
   Genes: MVD

3. (arm)
   dimethylallyl-PP + isopentenyl-pPP → pmet_HMR_1457  (cytosol)
   Genes: GGPS1 or FDPS

4. (arm)
   geranyl-PP + isopentenyl-pPP → pmet_HMR_1460  (cytosol)
   Genes: GGPS1 or FDPS

5. (No1)
   H+ [cytosol] + NADPH [cytosol] + zymosterol [cytosol] + 0.00162443 prot_Q15392 [extracellular] → cholestenol [cytosol] + NADP+ [cytosol]
   Genes: DHCR24

6. (No1)
   acetoacetate [mitochondria] + ATP [mitochondria] + CoA [mitochondria] + 6.33714e-05 prot_Q86V21 [extracellular] → acetoacetyl-CoA [mitochondria] + AMP [mitochondria] + PPi [mitochondria]
   Genes: AACS

7. (arm)
   HMG-CoA → pmet_HMR_1577  (mitochondria)
   Genes: HMGCL or HMGCLL1

8. (No1)
   acetoacetyl-CoA [peroxisome] + CoA [peroxisome] + 9.4162e-06 prot_Q9BWD1 [extracellular] → 2 acetyl-CoA [peroxisome]
   Genes: ACAT2

9. (reversible) (No1)
   2 acetyl-CoA [peroxisome] + 3.08642e-07 prot_Q9BWD1 [extracellular] → acetoacetyl-CoA [peroxisome] + CoA [peroxisome]
   Genes: ACAT2